SRR9205890.asm1 (Gibbons-Lab/2021_microbiome_course_data): Transport, solvent extrusion
Organism: an organism or community that the file does not name
17 reactions and 8 genes.
The model file names no subsystems; reactions are grouped by the subsystem or pathway that their identifiers have in BiGG, VMH, KEGG or MetaCyc, so a group may be only a fragment of its pathway.

- Ampicillin [cytosol] + H+ [periplasm] -> Ampicillin [extracellular space] + H+ [cytosol]. Ampicilin  transport out via proton antiport TtgABC system  cytoplasmexternal, encoded by k141_53_62 or (k141_10_188 and k141_10_189 and k141_28_97).
- Ampicillin [periplasm] + H+ [periplasm] -> Ampicillin [extracellular space] + H+ [cytosol]. Ampicilin  transport out via proton antiport TtgABC system  periplasmexternal, encoded by k141_53_62 or (k141_10_188 and k141_10_189 and k141_28_97).
- Chloramphenicol [cytosol] + H+ [periplasm] -> Chloramphenicol [extracellular space] + H+ [cytosol]. Chloramphenicol extrusion, encoded by k141_53_62 or (k141_10_188 and k141_10_189 and k141_28_97).
- ATP [cytosol] + Chloramphenicol [cytosol] + H2O [cytosol] -> ADP [cytosol] + Chloramphenicol [extracellular space] + H+ [cytosol] + Phosphate [cytosol]. Chloramphenicol extrusion via ABC system, encoded by k141_11_104.
- Formaldehyde [cytosol] + H+ [periplasm] -> Formaldehyde [extracellular space] + H+ [cytosol]. Formaldehyde extrusion pump, encoded by k141_11_300 and k141_35_347.
- H+ [periplasm] + Indole [cytosol] -> H+ [cytosol] + Indole [extracellular space]. Indole transport out via proton antiport  cytosolexternal, encoded by k141_53_62 or (k141_10_188 and k141_10_189 and k141_28_97).
- H+ [periplasm] + Indole [periplasm] -> H+ [cytosol] + Indole [extracellular space]. Indole transport out via proton antiport  periplasmexternal, encoded by k141_53_62 or (k141_10_188 and k141_10_189 and k141_28_97).
- H+ [periplasm] + M-Xylene [cytosol] -> H+ [cytosol] + M-Xylene [extracellular space]. M xylene  transport out via proton antiport  cytosolexternal, encoded by k141_53_62 or (k141_10_188 and k141_10_189 and k141_28_97).
- H+ [periplasm] + M-Xylene [periplasm] -> H+ [cytosol] + M-Xylene [extracellular space]. M xylene transport out via proton antiport  periplasmexternal, encoded by k141_53_62 or (k141_10_188 and k141_10_189 and k141_28_97).
- ATP [cytosol] + H2O [cytosol] + Phenylethyl alcohol [cytosol] -> ADP [cytosol] + H+ [cytosol] + Phenylethyl alcohol [extracellular space] + Phosphate [cytosol]. Phenylethanol extrusiont via ABC system, encoded by k141_11_104.
- H+ [periplasm] + P-methyltoluene [cytosol] -> H+ [cytosol] + P-methyltoluene [extracellular space]. P xylene  transport out via proton antiport  cytosolexternal, encoded by k141_53_62 or (k141_10_188 and k141_10_189 and k141_28_97).
- H+ [periplasm] + P-methyltoluene [periplasm] -> H+ [cytosol] + P-methyltoluene [extracellular space]. P xylene transport out via proton antiport  periplasmexternal, encoded by k141_53_62 or (k141_10_188 and k141_10_189 and k141_28_97).
- H+ [periplasm] + Toluene [cytosol] -> H+ [cytosol] + Toluene [extracellular space]. Toluene  transport out via proton antiport  cytosolexternal, encoded by k141_53_62 or (k141_10_188 and k141_10_189 and k141_28_97).
- H+ [periplasm] + Toluene [cytosol] -> H+ [cytosol] + Toluene [periplasm]. Toluene  transport out via proton antiport  cytosolperiplasm, encoded by k141_10_206.
- H+ [periplasm] + Toluene [periplasm] -> H+ [cytosol] + Toluene [extracellular space]. Toluene transport out via proton antiport  periplasmexternal, encoded by k141_53_62 or (k141_10_188 and k141_10_189 and k141_28_97).
- H+ [periplasm] + Tetracycline [cytosol] -> H+ [cytosol] + Tetracycline [extracellular space]. Tetracycline transport via TtgABC  system, encoded by k141_53_62 or (k141_10_188 and k141_10_189 and k141_28_97).
- H+ [periplasm] + Tetracycline [cytosol] -> H+ [cytosol] + Tetracycline [periplasm]. Tetracycline Efflux  MSF, encoded by k141_10_206.